Cardiolipin Biosynthesis CL(a-13:0/i-17:0/a-17:0/i-24:0)[rac] (SMP0452428)

Organism: Homo sapiens
Category: Metabolite Pathway / Metabolic

Summary
Cardiolipin (CL) is an important component of the inner mitochondrial membrane where it constitutes about 20% of the total lipid composition. It is essential for the optimal function of numerous enzymes that are involved in mitochondrial energy metabolism (Wikipedia). Cardiolipin biosynthesis occurs mainly in the mitochondria, but there also exists an alternative synthesis route for CDP-diacylglycerol that takes place in the endoplasmic reticulum. This second route may supplement this pathway. All membrane-localized enzymes are coloured dark green in the image. First, dihydroxyacetone phosphate (or glycerone phosphate) from glycolysis is used by the cytosolic enzyme glycerol-3-phosphate dehydrogenase [NAD(+)] to synthesize sn-glycerol 3-phosphate. Second, the mitochondrial outer membrane enzyme glycerol-3-phosphate acyltransferase esterifies an acyl-group to the sn-1 position of sn-glycerol 3-phosphate to form 1-acyl-sn-glycerol 3-phosphate (lysophosphatidic acid or LPA). Third, the enzyme 1-acyl-sn-glycerol-3-phosphate acyltransferase converts LPA into phosphatidic acid (PA or 1,2-diacyl-sn-glycerol 3-phosphate) by esterifying an acyl-group to the sn-2 position of the glycerol backbone. PA is then transferred to the inner mitochondrial membrane to continue cardiolipin synthesis. Fourth, magnesium-dependent phosphatidate cytidylyltransferase catalyzes the conversion of PA into CDP-diacylglycerol. Fifth, CDP-diacylglycerol--glycerol-3-phosphate 3-phosphatidyltransferase synthesizes phosphatidylglycerophosphate (PGP). Sixth, phosphatidylglycerophosphatase and protein-tyrosine phosphatase dephosphorylates PGP to form phosphatidylglycerol (PG). Last, cardiolipin synthase catalyzes the synthesis of cardiolipin by transferring a phosphatidyl group from a second CDP-diacylglycerol to PG. It requires a divalent metal cation cofactor.

Reactions among these elements
1. Dihydroxyacetone phosphate + NADH => Glycerol 3-phosphate + NAD; catalyst: Glycerol-3-phosphate dehydrogenase [NAD(+)], cytoplasmic (GPD1)
2. Anteisotridecanoyl-CoA + Glycerol 3-phosphate => Coenzyme A + LysoPA(a-13:0/0:0); catalyst: Glycerol-3-phosphate acyltransferase (GPAM)
3. LysoPA(a-13:0/0:0) + Isoheptadecanoyl-CoA => PA(a-13:0/i-17:0) + Coenzyme A; catalyst: 1-Acyl-sn-glycerol-3-phosphate acyltransferase epsilon (AGPAT5)
4. Cytidine triphosphate + PA(a-13:0/i-17:0) => Pyrophosphate + CDP-DG(a-13:0/i-17:0); catalyst: Phosphatidate cytidylyltransferase 2 (CDS2)
5. CDP-DG(a-13:0/i-17:0) + Glycerol 3-phosphate => PGP(a-13:0/i-17:0) + Cytidine monophosphate; catalyst: CDP-diacylglycerol--glycerol-3-phosphate 3-phosphatidyltransferase, mitochondrial (PGS1)

Proteins
Glycerol-3-phosphate dehydrogenase [NAD(+)], cytoplasmic (GPD1, P21695); 1-Acyl-sn-glycerol-3-phosphate acyltransferase epsilon (AGPAT5, Q9NUQ2); Phosphatidate cytidylyltransferase 2 (CDS2, O95674); CDP-diacylglycerol--glycerol-3-phosphate 3-phosphatidyltransferase, mitochondrial (PGS1, Q32NB8); Phosphatidylglycerophosphatase and protein-tyrosine phosphatase 1 (PTPMT1, Q8WUK0); Cardiolipin synthase (CRLS1, Q9UJA2); Glycerol-3-phosphate acyltransferase

Genes in the diagram
GPAM

Metabolites
Anteisotridecanoyl-CoA; CDP-DG(a-13:0/i-17:0); CDP-DG(a-17:0/i-24:0); Coenzyme A; Cytidine monophosphate; Cytidine triphosphate; Dihydroxyacetone phosphate; Glycerol 3-phosphate; Hydrogen Ion; Isoheptadecanoyl-CoA; LysoPA(a-13:0/0:0); NAD; NADH; PA(a-13:0/i-17:0); PG(16:0/16:0); PGP(a-13:0/i-17:0); Phosphate; Pyrophosphate; Water

References
PMID 16678169, PMID 21173190, PMID 22409430, PMID 16460752, PMID 24549054, PMID 7772607, PMID 14702039, PMID 17974005